# De Novo Triacylglycerol Biosynthesis TG(20:0/22:5(7Z,10Z,13Z,16Z,19Z)/22:5(4Z,7Z,10Z,13Z,16Z)) (SMP0133855)

Organism: Mus musculus
Category: Metabolite Pathway / Metabolic

## Reactions among these elements
1. Dihydroxyacetone phosphate + NADH => Glycerol 3-phosphate + NAD; catalyst: Glycerol-3-phosphate dehydrogenase [NAD(+)], cytoplasmic (Gpd1)
2. Eicosanoyl-CoA + Glycerol 3-phosphate => Coenzyme A + LysoPA(20:0/0:0); catalyst: Glycerol-3-phosphate acyltransferase (Gpam)
3. LysoPA(20:0/0:0) + Clupanodonoyl-CoA => Coenzyme A + PA(20:0/22:5(7Z,10Z,13Z,16Z,19Z)); catalyst: 1-Acyl-sn-glycerol-3-phosphate acyltransferase (Agpat2)
4. PA(20:0/22:5(7Z,10Z,13Z,16Z,19Z)) + Water => DG(20:0/22:5(7Z,10Z,13Z,16Z,19Z)/0:0) + Phosphate; catalyst: Phosphatidate phosphatase (Lpin1)
5. DG(20:0/22:5(7Z,10Z,13Z,16Z,19Z)/0:0) + Osbondoyl-CoA => TG(20:0/22:5(7Z,10Z,13Z,16Z,19Z)/22:5(4Z,7Z,10Z,13Z,16Z)) + Coenzyme A; catalyst: Diacylglycerol O-acyltransferase

## Proteins
Glycerol-3-phosphate dehydrogenase [NAD(+)], cytoplasmic (Gpd1, P13707)

## Metabolites
Clupanodonoyl-CoA; Coenzyme A; DG(20:0/22:5(7Z,10Z,13Z,16Z,19Z)/0:0); Dihydroxyacetone phosphate; Eicosanoyl-CoA; Glycerol 3-phosphate; Hydrogen Ion; LysoPA(20:0/0:0); NAD; NADH; Osbondoyl-CoA; PA(20:0/22:5(7Z,10Z,13Z,16Z,19Z)); Phosphate; TG(20:0/22:5(7Z,10Z,13Z,16Z,19Z)/22:5(4Z,7Z,10Z,13Z,16Z)); Water

## Summary
A triglyceride (TG, triacylglycerol, TAG, or triacylglyceride) is an ester derived from glycerol and three fatty acids. Triglycerides are the main constituents of body fat in humans and other animals, as well as vegetable fat. They are also present in the blood to enable the bidirectional transference of adipose fat and blood glucose from the liver, and are a major component of human skin oils. (Wikipedia) De novo biosynthesis of triglycerides is also known as the phosphatidic acid pathway, and it is mainly associated with the liver and adipose tissue. All membrane-localized enzymes are coloured dark green in the image. First, dihydroxyacetone phosphate (or glycerone phosphate) from glycolysis is used by the cytosolic enzyme glycerol-3-phosphate dehydrogenase [NAD(+)] to synthesize sn-glycerol 3-phosphate. Second, the mitochondrial outer membrane enzyme glycerol-3-phosphate acyltransferase esterifies an acyl-group to the sn-1 position of sn-glycerol 3-phosphate to form 1-acyl-sn-glycerol 3-phosphate (lysophosphatidic acid or LPA). The next three steps are localized to the endoplasmic reticulum membrane. The enzyme 1-acyl-sn-glycerol-3-phosphate acyltransferase converts LPA into phosphatidic acid (1,2-diacyl-sn-glycerol 3-phosphate) by esterifying an acyl-group to the sn-2 position of the glycerol backbone. Next, magnesium-dependent phosphatidate phosphatase catalyzes the conversion of phosphatidic acid into diacylglycerol. Last, the enzyme diacylglycerol O-acyltransferase synthesizes triacylglycerol from diacylglycerol and a fatty acyl-CoA.

## References
PMID 3027100, PMID 3755721, PMID 3015943, PMID 1721057, PMID 16682971, PMID 16141072, PMID 9299423, PMID 14656967, PMID 15367102, PMID 11792863, PMID 11138012, PMID 9789033